One subsystem of AGORA2 Escherichia coli KTE169, a genome-scale metabolic model of Escherichia coli KTE169, version 2.01: 29 reactions and 55 genes.

1. 2-dehydro-3-deoxy-D-pentonate aldolase
   2-Dehydro-3-deoxy-L-pentonate <=> glycolaldehyde + Pyruvate  (cytosol)
   Genes: WP_001198716.1 or WP_001116472.1

2. 2-Dehydro-3-deoxy-D-fuconate glycolaldehyde
   2-Dehydro-3-deoxy-D-fuconate <=> (R)-lactaldehyde + Pyruvate  (cytosol)
   Genes: WP_001116472.1 or WP_001198716.1

3. lacaldehyde reductase (R-propane-1,2-diol forming), EC 1.1.1.77
   H+ + (R)-lactaldehyde + NADH <=> (R)-propane-1,2-diol + NAD+  (cytosol)
   Genes: A31M_RS06590 or WP_001350150.1
   MetaNetX MNXR30684

4. arabinose-5-phosphate isomerase, EC 5.3.1.13
   D-ribulose 5-phosphate(2-) <=> D-Arabinose 5-phosphate  (cytosol)
   Genes: (A31M_RS05275 or A31M_RS03990 or A31M_RS06400) or A31M_RS06250
   MetaNetX MNXR300

5. ATP:D-arabinose 5-phosphotransferase
   D-Arabinose + ATP <=> ADP + D-Arabinose 5-phosphate + H+  (cytosol)
   Genes: A31M_RS00700 or A31M_RS01465
   MetaNetX MNXR8073

6. altronate hydrolase, EC 4.2.1.7
   D-Altronate => 2-Dehydro-3-deoxy-D-gluconate + H2O  (cytosol)
   Genes: A31M_RS04470 or WP_001199372.1
   MetaNetX MNXR686

7. 2-dehydro-3-deoxygluconokinase, EC 2.7.1.178, 2.7.1.45
   2-Dehydro-3-deoxy-D-gluconate + ATP => 2-Dehydro-3-deoxy-D-gluconate 6-phosphate + ADP + H+  (cytosol)
   Genes: A31M_RS02310

8. 2-deoxy-D-gluconate 3-dehydrogenase
   2-Dehydro-3-deoxy-D-gluconate + NAD+ <=> 2,5-Diketo-3-deoxy-D-gluconate + H+ + NADH  (cytosol)
   Genes: WP_000602503.1 or A31M_RS06255

9. L-arabinose isomerase, EC 5.3.1.4
   L-arabinose <=> L-Ribulose  (cytosol)
   Genes: (WP_000151721.1 or A31M_RS23555) or (WP_001170643.1 or A31M_RS10145 or A31M_RS12655)
   MetaNetX MNXR5440

10. 2-deoxy-D-gluconate 3-dehydrogenase
   2-Deoxy-D-gluconate + NAD+ <=> 3-Dehydro-2-deoxy-D-gluconate + H+ + NADH  (cytosol)
   Genes: A31M_RS06255 or WP_000602503.1

11. D ribose aldose ketose isomerase
   D-ribose <=> D-ribulose  (cytosol)
   Genes: A31M_RS13915
   MetaNetX MNXR71594

12. L-Galactono-1,4-lactone:oxygen 3-oxidoreductase
   L-Galactono-1,4-lactone + O2 <=> L-ascorbate + Hydrogen peroxide + H+  (cytosol)
   Genes: WP_000853959.1

13. D-Galactono-1,4-lactone hydroxyacylhydrolase
   gamma-D-Galactonolactone + H2O <=> D-Galactonate + H+  (cytosol)
   Genes: WP_000635528.1

14. ATP:D-galacturonate 1-phosphotransferase
   ATP + D-Galacturonate <=> ADP + D-Galacturonate 1-phosphate  (cytosol)
   Genes: WP_001295424.1

15. glucuronate isomerase (D-glucuronate), EC 5.3.1.12
   D-glucuronate <=> D-Fructuronate  (cytosol)
   Genes: A31M_RS04465 or WP_000187442.1
   MetaNetX MNXR2849

16. Mannonate oxidoreductase, EC 1.1.1.57
   D-Mannonate + NAD+ <=> D-Fructuronate + H+ + NADH  (cytosol)
   Genes: (WP_000526710.1 or A31M_RS12825 or A31M_RS04900 or WP_001091922.1 or A31M_RS20775 or WP_000208180.1) or WP_001370864.1
   MetaNetX MNXR3421

17. glucuronate isomerase (D-galacturonate), EC 5.3.1.12
   D-Galacturonate <=> D-Tagaturonate  (cytosol)
   Genes: WP_000187442.1 or A31M_RS04465
   MetaNetX MNXR84894

18. tagaturonate reductase, EC 1.1.1.58
   D-Altronate + NAD+ <=> H+ + NADH + D-Tagaturonate  (cytosol)
   Genes: WP_000854639.1 or A31M_RS12950
   MetaNetX MNXR4977

19. 3-keto-L-gulonate 6-phosphate decarboxylase, EC 4.1.1.85
   3-keto-L-gulonate-6-phosphate + H+ => CO2 + L-Xylulose 5-phosphate  (cytosol)
   Genes: A31M_RS21230
   MetaNetX MNXR3177

20. L-ribulose-5-phosphate 3-epimerase, EC 5.1.3.22, 5.-.-.-
   L-Ribulose 5-phosphate <=> L-Xylulose 5-phosphate  (cytosol)
   Genes: 1182736.3.3792_38.peg
   MetaNetX MNXR5347

21. D-mannonate hydrolyase, EC 4.2.1.8
   D-Mannonate => 2-Dehydro-3-deoxy-D-gluconate + H2O  (cytosol)
   Genes: A31M_RS20780 or WP_000438582.1
   MetaNetX MNXR3617

22. ATP:D-ribulose-5-phosphate 1-phosphotransferase, EC 2.7.1.19
   ATP + D-ribulose 5-phosphate(2-) <=> ADP + H+ + D-Ribulose 1,5-bisphosphate  (cytosol)
   Genes: WP_001274684.1 or A31M_RS23920
   MetaNetX MNXR8268

23. L-ribulose-phosphate 4-epimerase, EC 5.1.3.4
   L-Ribulose 5-phosphate <=> D-xylulose 5-phosphate(2-)  (cytosol)
   Genes: WP_000888698.1 or WP_000893156.1 or A31M_RS23560 or WP_001170780.1
   MetaNetX MNXR4588

24. Rhamnulokinase, EC 2.7.1.5
   ATP + L-xylulose <=> ADP + H+ + L-Xylulose 1-phosphate  (cytosol)
   Genes: WP_000144110.1 or A31M_RS00355
   MetaNetX MNXR73818

25. UDP-glucose 4,6-hydro-lyase (UDP-4-dehydro-6-deoxy-D-glucose-forming)
   UDPglucose <=> H2O + UDP-4-dehydro-6-deoxy-D-glucose  (cytosol)
   Genes: A31M_RS20780 or WP_000438582.1

26. UDPglucoseNAD+ oxidoreductase, EC 1.1.1.22
   H2O + 2 NAD+ + UDPglucose <=> 3 H+ + 2 NADH + UDP-D-glucuronate  (cytosol)
   Genes: WP_000704864.1 or A31M_RS10260
   MetaNetX MNXR70030

27. xylose isomerase, EC 5.3.1.5
   aldehydo-D-xylose <=> D-xylulose  (cytosol)
   Genes: (WP_001149592.1 or A31M_RS02105) or (WP_000789981.1 or A31M_RS22565)
   MetaNetX MNXR93714

28. 3-Dehydro-L-gulonate:NAD+ 2-oxidoreductase, EC 1.1.1.130
   3-dehydro-L-gulonate + NADP+ <=> (4R,5S)-4,5,6-trihydroxy-2,3-dioxohexanoate + H+ + NADPH  (cytosol)
   Genes: (A31M_RS02055 or WP_000869017.1) or (WP_000869017.1 or A31M_RS02055)
   MetaNetX MNXR5409

29. 2,3 dioxo-L-gulonate reductase, EC 1.1.1.-
   (4R,5S)-4,5,6-trihydroxy-2,3-dioxohexanoate + H+ + NADH => 3-dehydro-L-gulonate + NAD+  (cytosol)
   Genes: (A31M_RS02055 or WP_000869017.1) or (WP_000869017.1 or A31M_RS02055)
   MetaNetX MNXR1722

Subsystem: Pentose and glucuronate interconversions